Reactions with no subsystem in an organism or community that the file does not name (part 2 of 2)
Subsystem of BF (cumbof/muODE), a genome-scale metabolic model of an organism or community that the file does not name. It holds 376 reactions and 85 genes.

187. heptosyltransferase IV (LPS core synthesis)
   ADP-L-glycero-D-manno-heptose + glucosyl-glucosyl-galactosyl-glucosyl-inner core oligosaccharide lipid A <=> ADP + core oligosaccharide lipid A  (cytosol)

188. glucosyltransferase I (LPS core synthesis)
   UDP-glucose + inner core oligosaccharide lipid A => 4 H+ + UDP + glucosyl-inner core oligosaccharide lipid A  (cytosol)

189. ATP:thiamin-phosphate phosphotransferase, EC 2.7.4.16
   H+ + ATP + Thiamine phosphate => TPP + ADP  (cytosol)

190. 2-(alpha-Hydroxyethyl)thiamine diphosphate:lipoamide, EC 1.2.4.1
   2-Hydroxyethyl-ThPP + Lipoamide <=> TPP + S-Acetyldihydrolipoamide  (cytosol)

191. D-arabinose-5-phosphate aldose-ketose-isomerase, EC 5.3.1.13
   D-Arabinose5-phosphate <=> D-Ribulose5-phosphate  (cytosol)

192. Dimethylallyl-diphosphate:isopentenyl-diphosphate, EC 2.5.1.1
   Isopentenyldiphosphate + DMAPP <=> H+ + PPi + Geranyldiphosphate  (cytosol)

193. Geranyl-diphosphate:isopentenyl-diphosphate geranyltrans-transferase, EC 2.5.1.10
   Isopentenyldiphosphate + Geranyldiphosphate => H+ + PPi + Farnesyldiphosphate  (cytosol)

194. (2E,6E)-farnesyl-diphosphate:isopentenyl-diphosphate farnesyltranstransferase (adding 5 isopentenyl units), EC 2.5.1.90
   5 Isopentenyldiphosphate + Farnesyldiphosphate => 5 H+ + 5 PPi + Farnesylfarnesylgeraniol  (cytosol)

195. 1,4-dihydroxy-2-naphthoate octaprenyltransferase, EC 2.5.1.74
   1-4-Dihydroxy-2-naphthoate + Farnesylfarnesylgeraniol => CO2 + PPi + 2-Demethylmenaquinol 8  (cytosol)

196. Chorismate hydroxymutase, EC 5.4.4.2
   Chorismate <=> Isochorismate  (cytosol)

197. Phosphoenolpyruvate:D-erythrose-4-phosphate C-(1-carboxyvinyl)transferase (phosphate hydrolysing, 2-carboxy-2-oxoethyl-forming), EC 2.5.1.54
   H2O + Phosphoenolpyruvate + D-Erythrose4-phosphate => Phosphate + DAHP  (cytosol)

198. Shikimate:NADP+ 3-oxidoreductase, EC 1.1.1.25
   NADP + Shikimate <=> H+ + NADPH + 3-Dehydroshikimate  (cytosol)

199. (R)-Pantoate:NADP+ 2-oxidoreductase, EC 1.1.1.169
   NADP + Pantoate <=> H+ + NADPH + 2-Dehydropantoate  (cytosol)

200. 2,3-Dihydroxy-3-methylbutanoate:NADP+ oxidoreductase (isomerizing), EC 1.1.1.86
   ALCTT + H+ + NADPH => NADP + 2,3-Dihydroxy-isovalerate  (cytosol)

201. (R)-2,3-Dihydroxy-3-methylbutanoate:NADP+ oxidoreductase (isomerizing), EC 1.1.1.86
   NADP + 2,3-Dihydroxy-isovalerate <=> H+ + NADPH + 2-Oxo-3-hydroxyisovalerate  (cytosol)

202. (S)-2-Acetolactate methylmutase, EC 1.1.1.86
   (2S)-2-hydroxy-2-methyl-3-oxobutanoate <=> 2-Oxo-3-hydroxyisovalerate  (cytosol)

203. 3-Dehydroquinate hydro-lyase, EC 4.2.1.10
   5-Dehydroquinate => H2O + 3-Dehydroshikimate  (cytosol)

204. 3-Deoxy-D-manno-octulosonate-8-phosphate 8-phosphohydrolase, EC 3.1.3.45
   H2O + 3-Deoxy-D-manno-octulosonate8-phosphate => Phosphate + KDO  (cytosol)

205. CTP:3-deoxy-D-manno-octulosonate cytidylyltransferase, EC 2.7.7.38
   CTP + KDO => H+ + PPi + CMP-KDO  (cytosol)

206. 3-deoxy-D-manno-octulosonic acid transferase III (LPS core biosynthesis)
   CMP-KDO + phospho-heptosyl-phospho-heptosyl-heptosyl-kdo2-lipidA => H+ + CMP + kdo-phospho-heptosyl-phospho-heptosyl-heptosyl-kdo2-lipidA  (cytosol)

207. rhamnosyltransferase I (LPS core biosynthesis)
   4 H+ + dTDP-rhamnose + kdo-phospho-heptosyl-phospho-heptosyl-heptosyl-kdo2-lipidA => dTDP + inner core oligosaccharide lipid A  (cytosol)

208. O-Succinylbenzoate:CoA ligase (AMP-forming), EC 6.2.1.26
   ATP + CoA + Succinylbenzoate => H+ + AMP + PPi + Succinylbenzoyl-CoA  (cytosol)

209. alpha-ribazole 5-phosphate phosphatase, EC 3.1.3.73
   H2O + alpha-Ribazole 5'-phosphate => Phosphate + alpha-Ribazole  (cytosol)

210. D-glycero-beta-D-manno-heptose-7-phosphate aldose-ketose-isomerase, EC 5.3.1.28
   Sedoheptulose7-phosphate <=> D-Glycero-D-manno-heptose7-phosphate  (cytosol)

211. ATP:D-glycero-beta-D-manno-heptose 7-phosphate 1-phosphotransferase, EC 2.7.1.167
   ATP + D-Glycero-D-manno-heptose7-phosphate => H+ + ADP + D-Glycero-D-manno-heptose1-7-bisphosphate  (cytosol)

212. D-glycero-beta-D-manno-heptose 1,7-bisphosphate 7-phosphohydrolase, EC 3.1.3.82
   H2O + D-Glycero-D-manno-heptose1-7-bisphosphate => Phosphate + D-Glycero-D-manno-heptose1-phosphate  (cytosol)

213. ATP:D-glycero-beta-D-manno-heptose 1-phosphate adenylyltransferase, EC 2.7.7.70
   ATP + D-Glycero-D-manno-heptose1-phosphate <=> PPi + ADP-D-glycero-D-manno-heptose  (cytosol)

214. ADP-D-glycero-D-manno-heptose 6-epimerase, EC 5.1.3.20
   ADP-D-glycero-D-manno-heptose <=> ADP-L-glycero-D-manno-heptose  (cytosol)

215. heptosyltransferase I (LPS core synthesis), EC 2.4.-.-
   kdo2-lipid a + ADP-L-glycero-D-manno-heptose => ADP + heptosyl-kdo2-lipidA  (cytosol)

216. heptosyltransferase II (LPS core synthesis), EC 2.-.-.-
   ADP-L-glycero-D-manno-heptose + heptosyl-kdo2-lipidA <=> ADP + heptosyl-heptosyl-kdo2-lipidA  (cytosol)

217. LPS heptose kinase I (LPS core synthesis)
   ATP + heptosyl-heptosyl-kdo2-lipidA => H+ + ADP + phospho-heptosyl-heptosyl-kdo2-lipidA  (cytosol)

218. heptosyltransferase III (LPS core synthesis)
   ADP-L-glycero-D-manno-heptose + phospho-heptosyl-heptosyl-kdo2-lipidA <=> ADP + heptosyl-phospho-heptosyl-heptosyl-kdo2-lipidA  (cytosol)

219. LPS heptose kinase II (LPS core synthesis)
   ATP + heptosyl-phospho-heptosyl-heptosyl-kdo2-lipidA => H+ + ADP + phospho-heptosyl-phospho-heptosyl-heptosyl-kdo2-lipidA  (cytosol)

220. Riboflavin permease
   Riboflavin [extracellular space] <=> Riboflavin [cytosol]

221. b-ketoacyl synthetase (Iso-C17:0)
   17 H+ + 12 NADPH + 6 Malonyl-CoA + Isovaleryl-CoA => 6 CO2 + 5 H2O + 12 NADP + 7 CoA + fa11  (cytosol)

222. PHEt6, EC 2.A.3.1.-
   H+ [extracellular space] + L-Phenylalanine [extracellular space] <=> H+ [cytosol] + L-Phenylalanine [cytosol]

223. (3R)-3-Hydroxybutanoyl-[acyl-carrier-protein] hydro-lyase, EC 2.3.1.85, 2.3.1.86, 4.2.1.58
   D-3-Hydroxydodecanoyl-[acp] => H2O + (2E)-Dodecenoyl-[acp]  (cytosol)

224. Endotoxin Synthesis (lauroyl transferase), EC 2.3.1.241
   kdo2-lipid iva + Dodecanoyl-ACP => ACP + Lauroyl-KDO2-lipid IV(A)  (cytosol)

225. Endotoxin Synthesis (myristoyl transferase), EC 2.3.1.243
   Myristoyl-ACP + Lauroyl-KDO2-lipid IV(A) => ACP + kdo2-lipid a  (cytosol)

226. Chloride/proton antiport
   H+ [cytosol] + 2 Cl- [extracellular space] <=> H+ [extracellular space] + 2 Cl- [cytosol]

227. Fatty acid biosynthesis (n-C18:0)
   23 H+ + 16 NADPH + Acetoacetyl-ACP + 7 Malonyl-acyl-carrierprotein- => 7 CO2 + 8 H2O + 16 NADP + 7 ACP + Octadecanoyl-ACP  (cytosol)

228. 1-octadecanoyl-sn-glycerol 3-phosphate O-acyltransferase (n-C18:0), EC 2.3.1.51
   H+ + Octadecanoyl-ACP + 1-octadecanoyl-sn-glycerol 3-phosphate => ACP + 1,2-dioctadecanoyl-sn-glycerol 3-phosphate  (cytosol)

229. glycerol-3-phosphate acyltransferase (C18:0), EC 2.3.1.15
   Octadecanoyl-ACP + Glycerol-3-phosphate => ACP + 1-octadecanoyl-sn-glycerol 3-phosphate  (cytosol)

230. Glucosamine-6-phosphate deaminase
   H2O + D-Glucosamine1-phosphate <=> NH3 + D-fructose-6-phosphate  (cytosol)

231. S-methyl-5-thioribose-1-phosphate isomerase
   5-Deoxyribose-1-phosphate <=> 5-deoxy-D-ribulose-1-phosphate-c0  (cytosol)

232. 5-deoxyribulose-1-phosphate aldolase, EC 4.1.2.62
   5-deoxy-D-ribulose-1-phosphate-c0 <=> Acetaldehyde + Glycerone-phosphate  (cytosol)

233. acetaldehyde transport via diffusion (extracellular to periplasm)
   Acetaldehyde [cytosol] <=> Acetaldehyde [extracellular space]

234. 2-deoxy-D-ribose-5-phosphate acetaldehyde-lyase (D-glyceraldehyde-3-phosphate-forming), EC 4.1.2.4
   deoxyribose-5-phosphate <=> Acetaldehyde + Glyceraldehyde3-phosphate  (cytosol)

235. sn-Glycerol-3-phosphate:NAD+ 2-oxidoreductase, EC 1.1.1.94
   H+ + NADH + Glycerone-phosphate => NAD + Glycerol-3-phosphate  (cytosol)

236. Phosphatidylglycerol synthase (n-C18:0), EC 2.7.8.5
   CDP-1,2-dioctadecanoylglycerol + Glycerol-3-phosphate => CMP + Phosphatidylglycerophosphate dioctadecanoyl  (cytosol)

237. phosphatidylglycerol phosphate phosphatase (n-C18:0), EC 3.1.3.27
   H2O + Phosphatidylglycerophosphate dioctadecanoyl => H+ + Phosphate + Phosphatidylglycerol dioctadecanoyl  (cytosol)

238. stearoyl-cardiolipin synthase
   2 Phosphatidylglycerol dioctadecanoyl <=> Glycerol + Stearoylcardiolipin (B. subtilis)  (cytosol)

239. isoheptadecanoyl-cardiolipin synthase
   2 Diisoheptadecanoylphosphatidylglycerol <=> Glycerol + Isoheptadecanoylcardiolipin (B. subtilis)  (cytosol)

240. anteisoheptadecanoyl-cardiolipin synthase
   2 Dianteisoheptadecanoylphosphatidylglycerol <=> Glycerol + Anteisoheptadecanoylcardiolipin (B. subtilis)  (cytosol)

241. glycerol:NAD+ 2-oxidoreductase, EC 1.1.1.6
   NAD + Glycerol <=> H+ + NADH + Glycerone  (cytosol)

242. isoheptadecanoyl-glycerol-3-phosphate O-acyltransferase, EC 2.3.1.15
   fa11coa + Glycerol-3-phosphate => CoA + 1-isoheptadecanoyl-sn-glycerol 3-phosphate  (cytosol)

243. isoheptadecanoyl-1-acylglycerol-3-phosphate O-acyltransferase, EC 2.3.1.51
   fa11coa + 1-isoheptadecanoyl-sn-glycerol 3-phosphate => H+ + CoA + 1,2-diisoheptadecanoyl-sn-glycerol 3-phosphate  (cytosol)

244. anteisoheptadecanoyl-glycerol-3-phosphate O-acyltransferase, EC 2.3.1.15
   fa12coa + Glycerol-3-phosphate => CoA + 1-anteisoheptadecanoyl-sn-glycerol 3-phosphate  (cytosol)

245. anteisoheptadecanoyl-1-acylglycerol-3-phosphate O-acyltransferase, EC 2.3.1.51
   fa12coa + 1-anteisoheptadecanoyl-sn-glycerol 3-phosphate => H+ + CoA + 1,2-dianteisoheptadecanoyl-sn-glycerol 3-phosphate  (cytosol)

246. isoheptadecanoyl-CDPdiacylglycerol:sn-glycerol-3-phosphate 3-phosphatidyltransferase, EC 2.7.8.5
   CDP-1,2-diisoheptadecanoylglycerol + Glycerol-3-phosphate <=> CMP + Diisoheptadecanoylphosphatidylglycerophosphate  (cytosol)

247. isoheptadecanoyl-Phosphatidylglycerophosphate phosphohydrolase, EC 3.1.3.27
   H2O + Diisoheptadecanoylphosphatidylglycerophosphate => H+ + Phosphate + Diisoheptadecanoylphosphatidylglycerol  (cytosol)

248. anteisoheptadecanoyl-CDPdiacylglycerol:sn-glycerol-3-phosphate 3-phosphatidyltransferase, EC 2.7.8.5
   CDP-1,2-dianteisoheptadecanoylglycerol + Glycerol-3-phosphate <=> CMP + Dianteisoheptadecanoylphosphatidylglycerophosphate  (cytosol)

249. anteisoheptadecanoyl-Phosphatidylglycerophosphate phosphohydrolase, EC 3.1.3.27
   H2O + Dianteisoheptadecanoylphosphatidylglycerophosphate => H+ + Phosphate + Dianteisoheptadecanoylphosphatidylglycerol  (cytosol)

250. 6,7-Dimethyl-8-(1-D-ribityl)lumazine:6,7-dimethyl-8-(1-D-ribityl)lumazine 2,3-butanediyltransferase, EC 2.5.1.9
   H+ + 2 6-7-Dimethyl-8--1-D-ribityllumazine => Riboflavin + 4--1-D-Ribitylamino-5-aminouracil  (cytosol)

251. isobutyryl-CoA dehydrogenase, EC 1.3.8.5
   H+ + FAD + Isobutyryl-CoA <=> FADH2 + Methacrylyl-CoA  (cytosol)

252. Enoyl-CoA hydratase, EC 4.2.1.17
   H+ + H2O + Methacrylyl-CoA <=> 3-Hydroxyisobutyryl-CoA  (cytosol)

253. pyrimidine phosphatase, EC 3.1.3.104
   H2O + 5-Amino-6--5-phosphoribitylaminouracil => Phosphate + 4--1-D-Ribitylamino-5-aminouracil  (cytosol)

254. ubiquinol oxidase (H+-transporting), EC 7.1.1.3
   5 H+ [cytosol] + O2 [cytosol] + 2 Ubiquinol-8 [cytosol] => 2 H2O [cytosol] + 5 H+ [extracellular space] + 2 Ubiquinone-8 [cytosol]

255. L-arogenate hydro-lyase (decarboxylating; L-phenylalanine-forming), EC 4.2.1.51
   H+ + Pretyrosine => CO2 + H2O + L-Phenylalanine  (cytosol)

256. 2-Methylpropanoyl-CoA:oxygen 2,3-oxidoreductase, EC 1.3.8.1
   O2 + 2 Isobutyryl-CoA => 2 H2O + 2 Methacrylyl-CoA  (cytosol)

257. L-glutamate 5-semialdehyde dehydratase (spontaneous)
   L-Glutamate5-semialdehyde => H+ + H2O + 1-Pyrroline-5-carboxylate  (cytosol)

258. L-Proline:NAD+ 5-oxidoreductase, EC 1.5.1.2
   2 H+ + NADH + 1-Pyrroline-5-carboxylate => NAD + L-Proline  (cytosol)

259. 3-Methylbutanoyl-CoA:(acceptor) 2,3-oxidoreductase, EC 1.3.8.4
   H+ + FAD + Isovaleryl-CoA => Dimethylacryloyl-CoA + FADH2  (cytosol)

260. 5,6-Dihydrouracil amidohydrolase, EC 3.5.2.2
   H2O + Hydrouracil => H+ + 3-Ureidopropanoate  (cytosol)

261. Tetradecanoyl-CoA:(acceptor) 2,3-oxidoreductase, EC 1.3.8.7
   H+ + FAD + Myristoyl-CoA <=> FADH2 + (2E)-Tetradecenoyl-CoA  (cytosol)

262. (S)-3-Hydroxytetradecanoyl-CoA hydro-lyase, EC 4.2.1.74
   (S)-3-Hydroxytetradecanoyl-CoA <=> H2O + (2E)-Tetradecenoyl-CoA  (cytosol)

263. rxn04782, EC 4.2.1.155
   H+ + 3-Oxopropanoate => CO2 + Acetaldehyde  (cytosol)

264. UDP-4-deoxy-4-formamido-L-arabinose:undecaprenyl-phosphate 4-deoxy-4-formamido-L-arabinosyltransferase, EC 2.4.2.53
   H+ + Undecaprenylphosphate + UDP-L-Ara4FN <=> UDP + Undecaprenyl phosphate alpha-L-Ara4FN  (cytosol)

265. Guanine aminohydrolase, EC 3.5.4.3
   H+ + H2O + Guanine => NH3 + XAN  (cytosol)

266. Maltodextrin glucosidase (maltotriose), EC 3.2.1.20
   H2O + Amylotriose => D-Glucose + Maltose  (cytosol)

267. Octanoyl-CoA:oxygen 2-oxidoreductase, EC 1.3.8.7
   H+ + FAD + Octanoyl-CoA <=> FADH2 + (2E)-Octenoyl-CoA  (cytosol)

268. 10-Formyltetrahydrofolate:5'-phosphoribosylglycinamide formyltransferase, EC 2.1.2.2
   10-Formyltetrahydrofolate + GAR <=> H+ + Tetrahydrofolate + N-Formyl-GAR  (cytosol)

269. 5'-Phosphoribosylformylglycinamide:L-glutamine amido-ligase (ADP-forming), EC 6.3.5.3
   H2O + ATP + L-Glutamine + N-Formyl-GAR => H+ + ADP + Phosphate + L-Glutamate + 5'-Phosphoribosylformylglycinamidine  (cytosol)

270. 2-(Formamido)-N1-(5-phosphoribosyl)acetamidine cyclo-ligase (ADP-forming), EC 6.3.3.1
   ATP + 5'-Phosphoribosylformylglycinamidine => H+ + ADP + Phosphate + AIR  (cytosol)

271. phosphoribosylaminoimidazole carboxylase (ATP-dependent), EC 6.3.4.18
   CO2 + H2O + ATP + AIR => 2 H+ + ADP + Phosphate + 5'-Phosphoribosyl-4-carboxy-5-aminoimidazole  (cytosol)

272. trehalose 6-phosphate:phosphate beta-D-glucosyltransferase, EC 2.4.1.216
   Phosphate + Trehalose 6-phosphate => beta-D-Glucose 1-phosphate + beta-D-Glucose 6-phosphate  (cytosol)

273. acyl-CoA dehydrogenase (octadecanoyl-CoA), EC 1.3.8.7
   2 H+ + FAD + strcoa => FADH2 + (2E)-Octadecenoyl-CoA  (cytosol)

274. L-serine via sodium symport (periplasm)
   Na+ [extracellular space] + L-Serine [extracellular space] <=> L-Serine [cytosol] + Na+ [cytosol]

275. Phosphatidylserine syntase (n-C18:0), EC 2.7.8.8
   L-Serine + CDP-1,2-dioctadecanoylglycerol => 2 H+ + CMP + phosphatidylserine dioctadecanoyl  (cytosol)

276. isoheptadecanoyl-CDPdiacylglycerol-serine O-phosphatidyltransferase, EC 2.7.8.8
   L-Serine + CDP-1,2-diisoheptadecanoylglycerol => 2 H+ + CMP + Diisoheptadecanoylphosphatidylserine  (cytosol)

277. anteisoheptadecanoyl-CDPdiacylglycerol-serine O-phosphatidyltransferase, EC 2.7.8.8
   L-Serine + CDP-1,2-dianteisoheptadecanoylglycerol => 2 H+ + CMP + Dianteisoheptadecanoylphosphatidylserine  (cytosol)

278. cob(II)yrinic acid-a,c-diamide:FMN oxidoreductase, EC 2.5.1.17
   2 Cob(II)yrinate diamide + FMNH2 <=> 3 H+ + FMN + 2 Cob(I)yrinate diamide  (cytosol)

279. Glycochenodeoxycholate amidohydrolase, EC 3.5.1.24
   H2O + Glycochenodeoxycholate => Glycine + Chenodiol  (extracellular space)

280. ATP phosphohydrolase (polar-amino-acid-importing), EC 3.6.3.21
   H2O [cytosol] + ATP [cytosol] + Glycine [extracellular space] => H+ [cytosol] + ADP [cytosol] + Phosphate [cytosol] + Glycine [cytosol]
   Genes: CR626927_1_3102

281. (2S,3S)-3-Hydroxy-2-methylbutanoyl-CoA hydro-liase, EC 4.2.1.17
   2-methyl-3-hydroxy-butyryl-CoA <=> H2O + Tiglyl-CoA  (cytosol)

282. 2-methyl-branched-chain-acyl-CoA:NAD+ 2-oxidoreductase, EC 1.3.8.5
   H+ + NADH + Tiglyl-CoA => NAD + 2-Methylbutyryl-CoA  (cytosol)

283. b-ketoacyl synthetase (Anteiso-C17:0)
   17 H+ + 12 NADPH + 6 Malonyl-CoA + 2-Methylbutyryl-CoA => 6 CO2 + 5 H2O + 12 NADP + 7 CoA + fa12  (cytosol)

284. Glycerophosphodiester phosphodiesterase (Glycerophosphoserine), EC 3.1.4.46
   H2O + Glycerophosphoserine => H+ + L-Serine + Glycerol-3-phosphate  (cytosol)

285. Lactose transport via proton symport (periplasm)
   H+ [extracellular space] + LACT [extracellular space] <=> H+ [cytosol] + LACT [cytosol]

286. L-Ascorbate:hydrogen-peroxide oxidoreductase, EC 1.11.1.11
   H2O2 + L-Ascorbate => 2 H2O + Dehydroascorbate  (cytosol)

287. melibiose transport in via symport
   H+ [extracellular space] + Melibiose [extracellular space] <=> H+ [cytosol] + Melibiose [cytosol]

288. 1-(sn-glycero-3-phospho)-1D-myo-inositol glycerophosphohydrolase, EC 3.1.4.46
   H2O + sn-glycero-3-Phospho-1-inositol => H+ + L-Inositol + Glycerol-3-phosphate  (cytosol)

289. (1R,2S)-1-hydroxybutane-1,2,4-tricarboxylate:NAD+ oxidoreductase (decarboxylating), EC 1.1.1.87, 1.1.1.286
   NAD + Homoisocitrate => CO2 + NADH + 2-Oxoadipate  (cytosol)

290. Glutaryl-CoA:(acceptor) 2,3-oxidoreductase (decarboxylating), EC 1.3.8.6
   H+ + FAD + Glutaryl-CoA => CO2 + FADH2 + Crotonyl-CoA  (cytosol)

291. Butanoyl-CoA:oxygen 2-oxidoreductase, EC 1.3.8.1
   FADH2 + Crotonyl-CoA => H+ + FAD + Butyryl-CoA  (cytosol)

292. butanoyl-CoA:phosphate butanoyltransferase, EC 2.3.1.19
   Phosphate + Butyryl-CoA <=> CoA + Butanoylphosphate  (cytosol)

293. rxn03874, EC 4.2.1.55
   H+ + H2O + Crotonyl-CoA <=> 3-Hydroxybutanoyl-CoA  (cytosol)

294. ATP:2-amino-4-hydroxy-6-hydroxymethyl-7,8-dihydropteridine 6'-pyrophosphotransferase, EC 2.7.6.3
   ATP + 6-hydroxymethyl dihydropterin => H+ + AMP + 2-Amino-4-hydroxy-6-hydroxymethyl-7-8-dihydropteridinediphosphate  (cytosol)

295. Homoisocitrate hydro-lyase, EC 4.2.1.114
   Homoisocitrate <=> H2O + cis-Homoaconitate  (cytosol)

296. 2-Hydroxybutane-1,2,4-tricarboxylate hydro-lyase, EC 4.2.1.114
   Homocitrate <=> H2O + cis-Homoaconitate  (cytosol)

297. Fatty acid (dodecanoate) transport via facilitated irreversible diffusion (extracellular to periplasm)
   ddca [cytosol] <=> ddca [extracellular space]

298. Xylitol transport via proton symport
   H+ [extracellular space] + Xylitol [extracellular space] <=> H+ [cytosol] + Xylitol [cytosol]

299. NADP transporter
   NADP [cytosol] <=> NADP [extracellular space]

300. folate ABC transporter
   H2O [cytosol] + ATP [cytosol] + Folate [extracellular space] => H+ [cytosol] + ADP [cytosol] + Phosphate [cytosol] + Folate [cytosol]

301. THRt2
   H+ [extracellular space] + L-Threonine [extracellular space] <=> H+ [cytosol] + L-Threonine [cytosol]

302. murein L,D-carboxypeptidase (murein5p5p) (periplasm), EC 3.4.17.13
   H2O + two linked disacharide pentapeptide murein units (uncrosslinked, middle of chain) <=> Ala-Ala + two linked disacharide pentapeptide and tripeptide murein units (uncrosslinked, middle of chain)  (cytosol)

303. murein L,D-carboxypeptidase (murein5px4p) (periplasm), EC 3.4.17.13
   H2O + two disacharide linked murein units, pentapeptide crosslinked tetrapeptide (A2pm->D-ala) (middle of chain) <=> Ala-Ala + two disacharide linked murein units, tripeptide crosslinked tetrapeptide (A2pm->D-ala) (middle of chain)  (cytosol)

304. Glycerol transport via proton symport
   H+ [extracellular space] + Glycerol [extracellular space] => H+ [cytosol] + Glycerol [cytosol]

305. Glycocholate amidohydrolase, EC 3.5.1.24
   H2O + Glycocholate => Glycine + Cholate  (extracellular space)

306. Taurocholate amidohydrolase, EC 3.5.1.74
   H2O + Taurocholate => Cholate + Taurine  (extracellular space)

307. rxn11735, EC 6.4.1.7
   ATP + H2CO3 + 2-Oxoglutarate => H+ + ADP + Phosphate + Oxalosuccinate  (cytosol)

308. chenodeoxycholoyltaurine amidohydrolase, EC 3.5.1.74
   H2O + Taurochenodeoxycholate => Chenodiol + Taurine  (extracellular space)

309. carbamoyl-phosphate:N2-acetyl-L-ornithine carbamoyltransferase, EC 2.1.3.9
   Carbamoylphosphate + N-Acetylornithine => H+ + Phosphate + N-Acetyl-L-citrulline  (cytosol)

310. acetyl-CoA:oxaloacetate C-acetyltransferase [(pro-S)-carboxymethyl-forming, ADP-phosphorylating], EC 2.3.3.8
   ATP + CoA + Citrate => ADP + Phosphate + Acetyl-CoA + Oxaloacetate  (cytosol)

311. Acetyl-CoA:D-glucosamine-1-phosphate N-acetyltransferase, EC 2.3.1.157
   Acetyl-CoA + D-Glucosamine1-phosphate => H+ + CoA + N-Acetyl-D-glucosamine1-phosphate  (cytosol)

312. UTP:N-acetyl-alpha-D-glucosamine-1-phosphate uridylyltransferase, EC 2.7.7.23
   UTP + N-Acetyl-D-glucosamine1-phosphate <=> PPi + UDP-N-acetylglucosamine  (cytosol)

313. rxn06700, EC 2.4.1.241
   UDP-galactose + MGDG <=> UDP + DGDG  (cytosol)

314. murein L,D-carboxypeptidase (murein4p4p) (periplasm), EC 3.4.17.13
   H2O + two linked disacharide tetrapeptide murein units (uncrosslinked, middle of chain) <=> D-Alanine + two linked disacharide tetrapeptide and tripeptide murein units (uncrosslinked, middle of chain)  (cytosol)

315. (R)-2,3-Dihydroxy-3-methylbutanoate:NADP+ oxidoreductase (isomerizing), EC 1.1.1.86
   NADP + (2R)-2,3-dihydroxy-3-methylbutanoate <=> H+ + NADPH + (2S)-2-hydroxy-2-methyl-3-oxobutanoate  (cytosol)

316. myo-Inositol Synthesis, EC 3.1.3.25
   H2O + D-glucose-6-phosphate => Phosphate + L-Inositol  (cytosol)

317. Lysine transporter
   H+ [extracellular space] + L-Lysine [extracellular space] <=> H+ [cytosol] + L-Lysine [cytosol]

318. L-tryptophan transport in via proton symport, EC 2.A.3.1.-
   H+ [extracellular space] + L-Tryptophan [extracellular space] <=> H+ [cytosol] + L-Tryptophan [cytosol]

319. cobalt-precorrin-4 methyltransferase, EC 2.1.1.133
   S-Adenosyl-L-methionine + Cobalt-precorrin 4 => H+ + S-Adenosyl-homocysteine + Cobalt-precorrin 5  (cytosol)

320. Pantothenate reversible transport via proton symport
   H+ [extracellular space] + PAN [extracellular space] <=> H+ [cytosol] + PAN [cytosol]

321. zinc transport via ABC system, EC 3.A.1.15.-, 7.2.2.s
   H2O [cytosol] + ATP [cytosol] + Zn2+ [extracellular space] => H+ [cytosol] + ADP [cytosol] + Phosphate [cytosol] + Zn2+ [cytosol]
   Genes: CR626927_1_1211 or CR626927_1_1995 or CR626927_1_3795 or CR626927_1_668

322. Zn2+-exporting ATPase, EC 3.6.3.5, 7.2.2.j
   H2O [cytosol] + ATP [cytosol] + Zn2+ [cytosol] => H+ [cytosol] + ADP [cytosol] + Phosphate [cytosol] + Zn2+ [extracellular space]
   Genes: CR626927_1_1211 or CR626927_1_1995 or CR626927_1_3795 or CR626927_1_668

323. zinc (Zn+2) transport out via proton antiport (periplasm)
   Zn2+ [cytosol] + 2 H+ [extracellular space] <=> 2 H+ [cytosol] + Zn2+ [extracellular space]
   Genes: CR626927_1_145 or CR626927_1_2061 or CR626927_1_2149 or CR626927_1_2404 or CR626927_1_2915 or CR626927_1_3284 or CR626927_1_3451 or CR626927_1_3598 or CR626927_1_3784 or CR626927_1_3889 or CR626927_1_578

324. putrescine transport via ABC system, EC 3.6.3.31
   H2O [cytosol] + ATP [cytosol] + Putrescine [extracellular space] => H+ [cytosol] + ADP [cytosol] + Phosphate [cytosol] + Putrescine [cytosol]
   Genes: CR626927_1_2674

325. carboxyspermidine:NADP+ oxidoreductase, EC 1.5.1.-, 1.5.1.43
   H+ + NADPH + Putrescine + L-Aspartate4-semialdehyde <=> H2O + NADP + (2S)-2-amino-5-[(3-aminopropyl)amino]pentanoate  (cytosol)

326. carboxyspermidine carboxy-lyase (spermidine-forming), EC 4.1.1.-, 4.1.1.96
   H+ + (2S)-2-amino-5-[(3-aminopropyl)amino]pentanoate => CO2 + Spermidine  (cytosol)

327. spermidine transport in via proton antiport
   Spermidine [cytosol] + H+ [extracellular space] => H+ [cytosol] + Spermidine [extracellular space]

328. spermidine transport via ABC system, EC 3.6.3.31
   H2O [cytosol] + ATP [cytosol] + Spermidine [extracellular space] => H+ [cytosol] + ADP [cytosol] + Phosphate [cytosol] + Spermidine [cytosol]
   Genes: CR626927_1_2674

329. putrescine:2-oxoglutarate aminotransferase, EC 2.6.1.82
   2-Oxoglutarate + Putrescine => L-Glutamate + 4-Aminobutanal  (cytosol)

330. putrescine transport in via proton antiport, irreversible
   Putrescine [cytosol] + H+ [extracellular space] => H+ [cytosol] + Putrescine [extracellular space]

331. Transport of putrescine, extracellular
   Putrescine [extracellular space] + H+ [extracellular space] => H+ [cytosol] + Putrescine [cytosol]

332. Cobalt-ABC transport
   H2O [cytosol] + ATP [cytosol] + Co2+ [extracellular space] => H+ [cytosol] + ADP [cytosol] + Phosphate [cytosol] + Co2+ [cytosol]
   Genes: CR626927_1_12 or CR626927_1_1211 or CR626927_1_177 or CR626927_1_1995 or CR626927_1_2079 or CR626927_1_2080 or CR626927_1_2908 or CR626927_1_2909 or CR626927_1_3746 or CR626927_1_3795

333. Cobalt (Co+2) ABC transporter (periplasm)
   H2O [cytosol] + ATP [cytosol] + Co2+ [cytosol] => H+ [cytosol] + ADP [cytosol] + Phosphate [cytosol] + Co2+ [extracellular space]
   Genes: CR626927_1_12 or CR626927_1_1211 or CR626927_1_177 or CR626927_1_1995 or CR626927_1_2079 or CR626927_1_2080 or CR626927_1_2908 or CR626927_1_2909 or CR626927_1_3746 or CR626927_1_3795

334. cobalt (Co+2) transport out via proton antiport (periplasm)
   Co2+ [cytosol] + 2 H+ [extracellular space] <=> 2 H+ [cytosol] + Co2+ [extracellular space]
   Genes: CR626927_1_145 or CR626927_1_1791 or CR626927_1_2061 or CR626927_1_2149 or CR626927_1_2404 or CR626927_1_2470 or CR626927_1_2638 or CR626927_1_3284 or CR626927_1_3451 or CR626927_1_3532 or CR626927_1_3598 or CR626927_1_3889

335. nickel transport via ABC system, EC 3.6.3.24, 7.2.2.i
   H2O [cytosol] + ATP [cytosol] + Ni2+ [extracellular space] => H+ [cytosol] + ADP [cytosol] + Phosphate [cytosol] + Ni2+ [cytosol]
   Genes: CR626927_1_12 or CR626927_1_1211 or CR626927_1_159 or CR626927_1_177 or CR626927_1_1995 or CR626927_1_2079 or CR626927_1_2080 or CR626927_1_2908 or CR626927_1_2909 or CR626927_1_3746 or CR626927_1_3795 or CR626927_1_4079

336. Nickle (Ni+2) ABC transporter (periplasm)
   H2O [cytosol] + ATP [cytosol] + Ni2+ [cytosol] => H+ [cytosol] + ADP [cytosol] + Phosphate [cytosol] + Ni2+ [extracellular space]
   Genes: CR626927_1_12 or CR626927_1_1211 or CR626927_1_159 or CR626927_1_177 or CR626927_1_1995 or CR626927_1_2079 or CR626927_1_2080 or CR626927_1_2908 or CR626927_1_2909 or CR626927_1_3746 or CR626927_1_3795 or CR626927_1_4079

337. nickle (Ni+2) transport out via proton antiport (periplasm)
   Ni2+ [cytosol] + 2 H+ [extracellular space] <=> 2 H+ [cytosol] + Ni2+ [extracellular space]
   Genes: CR626927_1_145 or CR626927_1_2061 or CR626927_1_2149 or CR626927_1_2404 or CR626927_1_3284 or CR626927_1_3451 or CR626927_1_3598 or CR626927_1_3889

338. Na+ Glutamine symporter
   Na+ [extracellular space] + L-Glutamine [extracellular space] <=> L-Glutamine [cytosol] + Na+ [cytosol]
   Genes: CR626927_1_3315

339. L-glutamine reversible transport via proton symport
   H+ [extracellular space] + L-Glutamine [extracellular space] <=> H+ [cytosol] + L-Glutamine [cytosol]
   Genes: CR626927_1_3315

340. L-glutamine transport in via proton antiport (vacuolar)
   L-Glutamine [cytosol] + H+ [extracellular space] => H+ [cytosol] + L-Glutamine [extracellular space]
   Genes: CR626927_1_3315

341. rxn11101, EC 3.6.3.21, 7.4.2.1
   H2O [cytosol] + ATP [cytosol] + L-Glutamine [extracellular space] => H+ [cytosol] + ADP [cytosol] + Phosphate [cytosol] + L-Glutamine [cytosol]
   Genes: CR626927_1_3315

342. 5-phosphoribosylamine:diphosphate phospho-alpha-D-ribosyltransferase (glutamate-amidating), EC 2.4.2.14
   H2O + PRPP + L-Glutamine => H+ + PPi + L-Glutamate + 5-Phosphoribosylamine  (cytosol)

343. L-leucine transport in via sodium symport
   Na+ [extracellular space] + L-Leucine [extracellular space] <=> L-Leucine [cytosol] + Na+ [cytosol]

344. Branched chain amino acid:H+ symporter (Leucine)
   H+ [extracellular space] + L-Leucine [extracellular space] <=> H+ [cytosol] + L-Leucine [cytosol]

345. L-leucine transport in via proton antiport (vacuolar)
   L-Leucine [cytosol] + H+ [extracellular space] => H+ [cytosol] + L-Leucine [extracellular space]

346. L-isoleucine transport in via sodium symport
   Na+ [extracellular space] + L-Isoleucine [extracellular space] <=> L-Isoleucine [cytosol] + Na+ [cytosol]

347. Branched chain amino acid:H+ symporter (Isoleucine)
   H+ [extracellular space] + L-Isoleucine [extracellular space] <=> H+ [cytosol] + L-Isoleucine [cytosol]

348. L-isoleucine transport in via proton antiport (vacuolar)
   L-Isoleucine [cytosol] + H+ [extracellular space] => H+ [cytosol] + L-Isoleucine [extracellular space]

349. Arginine symporter
   H+ [extracellular space] + L-Arginine [extracellular space] <=> H+ [cytosol] + L-Arginine [cytosol]
   Genes: CR626927_1_1269

350. L-arginine transport out via proton antiport (cytoplasm to periplasm)
   L-Arginine [cytosol] + H+ [extracellular space] => H+ [cytosol] + L-Arginine [extracellular space]
   Genes: CR626927_1_1269

351. L-arabinose transport via proton symport
   H+ [extracellular space] + L-Arabinose [extracellular space] <=> H+ [cytosol] + L-Arabinose [cytosol]
   Genes: CR626927_1_2279 or CR626927_1_4251 or CR626927_1_817

352. L-arabinose transport via proton antiport (periplasm)
   L-Arabinose [cytosol] + H+ [extracellular space] => H+ [cytosol] + L-Arabinose [extracellular space]
   Genes: CR626927_1_2279 or CR626927_1_4251 or CR626927_1_817

353. L-asparagine transport in via proton symport
   H+ [extracellular space] + L-Asparagine [extracellular space] <=> H+ [cytosol] + L-Asparagine [cytosol]
   Genes: CR626927_1_3315 or CR626927_1_3963

354. L-asparagine transport in via proton antiport (vacuolar)
   L-Asparagine [cytosol] + H+ [extracellular space] => H+ [cytosol] + L-Asparagine [extracellular space]
   Genes: CR626927_1_3315 or CR626927_1_3963

355. calcium efflux  via ABC system, EC 3.6.3.-, 3.6.3.8, 7.2.2.h
   H2O [cytosol] + ATP [cytosol] + Ca2+ [cytosol] => H+ [cytosol] + ADP [cytosol] + Phosphate [cytosol] + Ca2+ [extracellular space]
   Genes: CR626927_1_159 or CR626927_1_4079

356. calcium transport in/out via proton antiporter, EC 2.A.19.-.-
   2 H+ [extracellular space] + Ca2+ [cytosol] <=> 2 H+ [cytosol] + Ca2+ [extracellular space]
   Genes: CR626927_1_2512

357. calcium transport via ABC system, EC 3.6.3.-
   H2O [cytosol] + ATP [cytosol] + Ca2+ [extracellular space] => H+ [cytosol] + ADP [cytosol] + Phosphate [cytosol] + Ca2+ [cytosol]
   Genes: CR626927_1_159 or CR626927_1_4079

358. calcium / sodium antiporter (1:1)
   3 Na+ [extracellular space] + Ca2+ [cytosol] => 3 Na+ [cytosol] + Ca2+ [extracellular space]
   Genes: CR626927_1_2512

359. Cadmium-translocating P-type ATPase, EC 3.6.3.3, 3.6.3.46, 3.A.3.-.-
   H2O [cytosol] + ATP [cytosol] + Cd2+ [cytosol] => H+ [cytosol] + ADP [cytosol] + Phosphate [cytosol] + Cd2+ [extracellular space]
   Genes: CR626927_1_1211 or CR626927_1_159 or CR626927_1_1995 or CR626927_1_3795 or CR626927_1_4079

360. cadmium (Cd+2) transport out via proton antiport (periplasm)
   H+ [extracellular space] + Cd2+ [cytosol] <=> H+ [cytosol] + Cd2+ [extracellular space]
   Genes: CR626927_1_145 or CR626927_1_2061 or CR626927_1_2149 or CR626927_1_2404 or CR626927_1_2915 or CR626927_1_3284 or CR626927_1_3451 or CR626927_1_3598 or CR626927_1_3784 or CR626927_1_3889 or CR626927_1_578

361. cadmium transport in via ABC system
   H2O [cytosol] + ATP [cytosol] + Cd2+ [extracellular space] => H+ [cytosol] + ADP [cytosol] + Phosphate [cytosol] + Cd2+ [cytosol]
   Genes: CR626927_1_1211 or CR626927_1_159 or CR626927_1_1995 or CR626927_1_3795 or CR626927_1_4079

362. Copper-transporting ATPase, EC 3.6.3.-, 3.6.3.4, 3.A.3.-.-
   H2O [cytosol] + ATP [cytosol] + Cu2+ [cytosol] => H+ [cytosol] + ADP [cytosol] + Phosphate [cytosol] + Cu2+ [extracellular space]
   Genes: CR626927_1_1211 or CR626927_1_1995 or CR626927_1_3795

363. copper transport out via proton antiport
   H+ [extracellular space] + Cu2+ [cytosol] <=> H+ [cytosol] + Cu2+ [extracellular space]
   Genes: CR626927_1_2061 or CR626927_1_2149 or CR626927_1_2404 or CR626927_1_2877 or CR626927_1_3284 or CR626927_1_3451 or CR626927_1_3598 or CR626927_1_3783 or CR626927_1_3784 or CR626927_1_3889 or CR626927_1_578

364. Copper transport via ABC system
   H2O [cytosol] + ATP [cytosol] + Cu2+ [extracellular space] => H+ [cytosol] + ADP [cytosol] + Phosphate [cytosol] + Cu2+ [cytosol]
   Genes: CR626927_1_1211 or CR626927_1_1995 or CR626927_1_3795

365. formate transport in via proton symport
   H+ [extracellular space] + Formate [extracellular space] <=> H+ [cytosol] + Formate [cytosol]

366. formate transport out via proton antiport
   Formate [cytosol] + H+ [extracellular space] => H+ [cytosol] + Formate [extracellular space]

367. oxalate formate antiporter
   Formate [cytosol] + H+ [extracellular space] + Oxalate [extracellular space] <=> H+ [cytosol] + Oxalate [cytosol] + Formate [extracellular space]

368. L-methionine transport out via proton antiport
   L-Methionine [cytosol] + H+ [extracellular space] => H+ [cytosol] + L-Methionine [extracellular space]
   Genes: CR626927_1_2664

369. L-methionine reversible transport via proton symport
   H+ [extracellular space] + L-Methionine [extracellular space] <=> H+ [cytosol] + L-Methionine [cytosol]
   Genes: CR626927_1_2664

370. Arginine permease
   H+ [extracellular space] + Ornithine [extracellular space] <=> H+ [cytosol] + Ornithine [cytosol]
   Genes: CR626927_1_1269

371. ornithine mitochondrial transport via proton antiport
   Ornithine [cytosol] + H+ [extracellular space] => H+ [cytosol] + Ornithine [extracellular space]
   Genes: CR626927_1_1269

372. Carbamoyl-phosphate:L-ornithine carbamoyltransferase, EC 2.1.3.3
   Carbamoylphosphate + Ornithine => H+ + Phosphate + Citrulline  (cytosol)

373. methylene tetrahydrofolate reductase (bifurcating)
   2 NAD + 5-Methyltetrahydrofolate + 2 Reducedferredoxin <=> 2 NADH + 5-10-Methylenetetrahydrofolate + 2 Oxidizedferredoxin  (cytosol)

374. 2-oxobutanoate:ferredoxin 2-oxidoreductase (CoA-propionylating), EC 1.2.7.1
   CoA + 2-Oxobutyrate + 2 Oxidizedferredoxin => CO2 + H+ + Propionyl-CoA + 2 Reducedferredoxin  (cytosol)

375. monosaccharide-transporting ATPase, EC 3.6.3.17
   H2O [cytosol] + ATP [cytosol] + D-Ribose [extracellular space] => H+ [cytosol] + ADP [cytosol] + Phosphate [cytosol] + D-Ribose [cytosol]

376. D-ribose transport out via ABC system, EC 3.A.1.2.-
   H2O [cytosol] + ATP [cytosol] + D-Ribose [cytosol] => H+ [cytosol] + ADP [cytosol] + Phosphate [cytosol] + D-Ribose [extracellular space]